Pantothenate and CoA biosynthesis in Moraxella catarrhalis RH4
Subsystem of 749219.3 (emmamglass/PATHGENN), a genome-scale metabolic model of Moraxella catarrhalis RH4. It holds 13 reactions and 14 genes.
The model file names no subsystems; reactions are grouped by the subsystem or pathway that their identifiers have in BiGG, VMH, KEGG or MetaCyc, so a group may be only a fragment of its pathway.
The model names genes by KEGG entries, such as mct:MCR_0268. These are probably homologs, not this organism's own genes.

1. ATP:pantothenate 4'-phosphotransferase (rxn02128_c), EC 2.7.1.33, 2.7.1.34
   Pantetheine + ATP ⇌ Phosphopantetheine + ADP + H+  (cytosol)
   Genes: mct:MCR_0268

2. Dephospho-CoA nucleotidohydrolase (rxn02176_c), EC 3.6.1.9
   H2O + Dephospho-CoA ⇌ AMP + 2 H+ + Phosphopantetheine  (cytosol)
   Genes: mcat:MC25239_01746 or hco:LOKO_01610

3. Pantetheine-Phosphate Adenylyltransferase (rxn32643_c), EC 2.7.7.3
   ATP + Phosphopantetheine → PPi + Dephospho-CoA  (cytosol)
   Genes: mct:MCR_1710

4. Dephospho-Coa Kinase (rxn33067_c), EC 2.7.1.24
   Dephospho-CoA + ATP → ADP + CoA + H+  (cytosol)
   Genes: mct:MCR_0106 or ntt:TAO_1727

5. ATP:pantothenate 4'-phosphotransferase (rxn12510_c), EC 2.7.1.33
   PAN + ATP ⇌ 4-phosphopantothenate + ADP + H+  (cytosol)
   Genes: mct:MCR_0268

6. (R)-4'-Phosphopantothenate:L-Cysteine Ligase (rxn09177_c), EC 6.3.2.5
   4-phosphopantothenate + CTP + L-Cysteine → PPi + CMP + 2 H+ + (R)-4'-Phosphopantothenoyl-L-cysteine  (cytosol)
   Genes: mct:MCR_1391

7. ATP:pantothenate 4'-phosphotransferase (rxn03047_c), EC 2.7.1.33
   N-Pantothenoylcysteine + ATP ⇌ (R)-4'-Phosphopantothenoyl-L-cysteine + ADP + H+  (cytosol)
   Genes: mct:MCR_0268

8. N-[(R)-4'-Phosphopantothenoyl]-L-cysteine carboxy-lyase (rxn02341_c), EC 4.1.1.36
   (R)-4'-Phosphopantothenoyl-L-cysteine + H+ → CO2 + Phosphopantetheine  (cytosol)
   Genes: mct:MCR_1391

9. Acetolactate Synthase (rxn33164_c), EC 2.2.1.6
   2 Pyruvate + H+ → ALCTT + CO2  (cytosol)
   Genes: rub:GBA63_11955 or mct:MCR_1547 or mct:MCR_1548

10. 2,3-Dihydroxy-3-Methylbutanoate:Nadp+ Oxidoreductase (Isomerizing) (rxn33637_c), EC 1.1.1.86
   NADPH + H+ + ALCTT ⇌ 2,3-Dihydroxy-isovalerate + NADP  (cytosol)
   Genes: mct:MCR_1546

11. 2,3-Dihydroxy-3-methylbutanoate hydro-lyase (rxn32553_c), EC 4.2.1.9
   2,3-Dihydroxy-isovalerate → H2O + 3-Methyl-2-oxobutanoate  (cytosol)
   Genes: mct:MCR_0466

12. 3-CH3-2-OXOBUTANOATE-OH-CH3-XFER-RXN (rxn30578_c), EC 2.1.2.11
   H2O + 3-Methyl-2-oxobutanoate + 5-10-Methylenetetrahydrofolate ⇌ 2-Dehydropantoate + Tetrahydrofolate  (cytosol)
   Genes: mct:MCR_1834

13. CoA:apo-[acyl-carrier-protein] pantetheinephosphotransferase (rxn06023_c), EC 2.7.8.-, 2.7.8.7
   apo-ACP + CoA ⇌ Adenosine 3-5-bisphosphate + ACP  (cytosol)
   Genes: mct:MCR_1378

Genes: mct:MCR_0106, ntt:TAO_1727, mct:MCR_0268, rub:GBA63_11955, mct:MCR_1547, mct:MCR_1548, mct:MCR_1834, mct:MCR_1546, mcat:MC25239_01746, hco:LOKO_01610, mct:MCR_0466, mct:MCR_1710, mct:MCR_1391, mct:MCR_1378